lactis_Resveratrol (AndrasHartmann/OptPipe): Vitamins Cofactor Biosynthesis
Organism: Lactococcus lactis
6 reactions and 6 genes.

- 2 Demethylmenaquinone 8 + S Adenosyl L methionine -> S Adenosyl L homocysteine + H + Menaquinone_8 in the cytoplasm. S adenosylmethione2 demethylmenaquinone methyltransferase, encoded by llmg_0753.
- 2_Dehydropantoate + H + Nicotinamide adenine dinucleotide phosphate reduced -> NADP+ + R Pantoate in the cytoplasm. 2 dehydropantoate 2 reductase (EC 1.1.1.169), encoded by llmg_1277 or llmg_1131.
- 2_Dehydropantoate + H + Nicotinamide adenine dinucleotide phosphate reduced <-> NADP+ + R Pantoate in the cytoplasm. 2 dehydropantoate 2 reductase, encoded by llmg_1131.
- Glyceraldehyde 3 phosphate + H + Pyruvate -> CO2 + 1 deoxy D xylulose 5 phosphate in the cytoplasm. 1 deoxy D xylulose 5 phosphate synthase (EC 2.2.1.7), encoded by llmg_0749.
- ATP + H + Pantetheine 4 phosphate <-> Dephospho_CoA + Diphosphate in the cytoplasm. pantetheine phosphate adenylyltransferase, encoded by llmg_2443.
- H2O + Thiamin -> 4 Amino 5 hydroxymethyl 2 methylpyrimidine + 4 Methyl 5 2 hydroxyethyl thiazole + H in the cytoplasm. thiaminase (EC 3.5.99.2), encoded by llmg_1961.